Metabolic pathways - Kwoniella shivajii (part 3 of 8)
KEGG pathway ksh01100
Organism: Kwoniella shivajii (Eukaryotes > Fungi > Basidiomycetes > Tremellomycetes)
The steps and any description are KEGG's general ones. This genome's genes are matched to them by orthology.

## Assimilatory sulfate reduction, sulfate => H2S (module M00176, complete in this genome)
Step 3: 3'-Phosphoadenylyl sulfate <=> Sulfite. Thioredoxin + 3'-Phosphoadenylyl sulfate <=> Thioredoxin disulfide + Sulfite + Adenosine 3',5'-bisphosphate (R02021, EC 1.8.4.8). Catalysed by phosphoadenosine phosphosulfate reductase: IL334_004168 (87956299).
Step 4: Sulfite <=> Hydrogen sulfide. Hydrogen sulfide + 3 NADP+ + 3 H2O <=> Sulfite + 3 NADPH + 3 H+ (R00858, EC 1.8.1.2). Catalysed by sulfite reductase (NADPH) flavoprotein alpha-component: IL334_006752 (87958882); sulfite reductase (NADPH) hemoprotein beta-component: IL334_007107 (87959237).

## Glycine cleavage system (module M00621, complete in this genome)
Step 1: Glycine + Lipoylprotein <=> [Protein]-S8-aminomethyldihydrolipoyllysine + CO2 (R03425, EC 1.4.4.2). Catalysed by glycine cleavage system P protein (glycine dehydrogenase): IL334_002563 (87954694).
Step 2: [Protein]-S8-aminomethyldihydrolipoyllysine + Tetrahydrofolate <=> Dihydrolipoylprotein + 5,10-Methylenetetrahydrofolate + Ammonia (R04125, EC 2.1.2.10). Catalysed by glycine cleavage system T protein (aminomethyltransferase): IL334_000926 (87953057).
Step 3: Dihydrolipoylprotein <=> Lipoylprotein. Dihydrolipoylprotein + NAD+ <=> Lipoylprotein + NADH + H+ (R03815, EC 1.8.1.4). Catalysed by dihydrolipoyl dehydrogenase: IL334_001953.
Step 4: From the substrate of step 2: Glycine + Tetrahydrofolate <=> Ammonia + 5,10-Methylenetetrahydrofolate. Glycine + Tetrahydrofolate + NAD+ <=> 5,10-Methylenetetrahydrofolate + Ammonia + CO2 + NADH + H+ (R01221, EC 1.4.1.27). Catalysed by glycine cleavage system P protein (glycine dehydrogenase): IL334_002563; dihydrolipoyl dehydrogenase: IL334_001953; glycine cleavage system T protein (aminomethyltransferase): IL334_000926; glycine cleavage system H protein: IL334_005060 (87957191).

## Galactose degradation, Leloir pathway, galactose => alpha-D-glucose-1P (module M00632, complete in this genome)
Step 1: D-Galactose <=> alpha-D-Galactose (R10619, EC 5.1.3.3). Catalysed by aldose 1-epimerase: IL334_002229 (87954360), IL334_005527 (87957658), IL334_006040 (87958170).
Step 2: alpha-D-Galactose <=> alpha-D-Galactose 1-phosphate. ATP + alpha-D-Galactose <=> ADP + alpha-D-Galactose 1-phosphate (R01092, EC 2.7.1.6). Catalysed by galactokinase: IL334_004297 (87956428).
Step 3: alpha-D-Galactose 1-phosphate + UDP-glucose <=> UDP-alpha-D-galactose + D-Glucose 1-phosphate. UDP-glucose + alpha-D-Galactose 1-phosphate <=> D-Glucose 1-phosphate + UDP-alpha-D-galactose (R00955, EC 2.7.7.12). Catalysed by UDPglucose--hexose-1-phosphate uridylyltransferase: IL334_004164 (87956295).
Step 4: UDP-alpha-D-galactose <=> UDP-glucose. UDP-glucose <=> UDP-alpha-D-galactose (R00291, EC 5.1.3.2). Catalysed by UDP-glucose 4-epimerase: IL334_007528 (87959658).

## Leucine biosynthesis, 2-oxoisovalerate => 2-oxoisocaproate (module M00432, complete in this genome)
Step 1: 3-Methyl-2-oxobutanoic acid + Acetyl-CoA <=> alpha-Isopropylmalate. alpha-Isopropylmalate + CoA <=> Acetyl-CoA + 3-Methyl-2-oxobutanoic acid + H2O (R01213, EC 2.3.3.13). Catalysed by 2-isopropylmalate synthase: IL334_002328 (87954459).
Step 2: alpha-Isopropylmalate => (2R,3S)-3-Isopropylmalate. alpha-Isopropylmalate <=> 2-Isopropylmaleate + H2O (R03968, EC 4.2.1.33). Catalysed by 3-isopropylmalate dehydratase: IL334_003271 (87955402). Then: (2R,3S)-3-Isopropylmalate <=> 2-Isopropylmaleate + H2O (R04001, EC 4.2.1.33). Catalysed by 3-isopropylmalate dehydratase: IL334_003271.
Step 3: (2R,3S)-3-Isopropylmalate <=> 4-Methyl-2-oxopentanoate. (2R,3S)-3-Isopropylmalate + NAD+ <=> (2S)-2-Isopropyl-3-oxosuccinate + NADH + H+ (R04426, EC 1.1.1.85). Catalysed by 3-isopropylmalate dehydrogenase: IL334_000176 (87952307). Then: 4-Methyl-2-oxopentanoate + CO2 <=> (2S)-2-Isopropyl-3-oxosuccinate (R01652). Non-enzymatic.

## Fatty acid biosynthesis, initiation (module M00082, complete in this genome)
Step 1: Acetyl-CoA <=> Malonyl-CoA. ATP + Acetyl-CoA + HCO3- <=> ADP + Orthophosphate + Malonyl-CoA (R00742, EC 6.4.1.2). Catalysed by acetyl-CoA carboxylase / biotin carboxylase 1: IL334_006213 (87958343).
Step 2: Malonyl-CoA <=> Malonyl-[acyl-carrier protein]. Malonyl-CoA + Acyl-carrier protein <=> CoA + Malonyl-[acyl-carrier protein] (R01626, EC 2.3.1.86). Catalysed by fatty acid synthase subunit beta, fungi type: IL334_005273.
Step 3: From the substrate of step 1: Acetyl-CoA <=> Acetyl-[acyl-carrier protein]. Acetyl-CoA + Acyl-carrier protein <=> CoA + Acetyl-[acyl-carrier protein] (R01624, EC 2.3.1.86). Catalysed by fatty acid synthase subunit beta, fungi type: IL334_005273.
Step 4: Acetyl-[acyl-carrier protein] + Malonyl-[acyl-carrier protein] <=> Acetoacetyl-[acp]. Reaction R04355 (IL334_005274), as in step 1 of module M00083.

## Ceramide biosynthesis (module M00094, complete in this genome)
Step 1: Palmitoyl-CoA + L-Serine <=> 3-Dehydrosphinganine. Palmitoyl-CoA + L-Serine <=> 3-Dehydrosphinganine + CoA + CO2 (R01281, EC 2.3.1.50). Catalysed by serine palmitoyltransferase: IL334_002716 (87954847), IL334_007511 (87959641).
Step 2: 3-Dehydrosphinganine <=> Sphinganine. Sphinganine + NADP+ <=> 3-Dehydrosphinganine + NADPH + H+ (R02978, EC 1.1.1.102). Catalysed by 3-dehydrosphinganine reductase: IL334_005743 (87957873).
Step 3: Sphinganine <=> Dihydroceramide. Acyl-CoA + Sphinganine <=> CoA + Dihydroceramide (R06517, EC 2.3.1.297). Catalysed by very-long-chain ceramide synthase: IL334_003920 (87956051), IL334_005247 (87957378).
Step 4: Dihydroceramide <=> N-Acylsphingosine. Dihydroceramide + 2 Ferrocytochrome b5 + Oxygen + 2 H+ <=> N-Acylsphingosine + 2 Ferricytochrome b5 + 2 H2O (R06519, EC 1.14.19.17). Catalysed by sphingolipid 4-desaturase/C4-monooxygenase: IL334_007639 (87959769).

## UDP-GlcNAc biosynthesis, eukaryotes, Fru-6P => UDP-GlcNAc (module M00892, complete in this genome)
Step 1: D-Fructose 6-phosphate <=> D-Glucosamine 6-phosphate. L-Glutamine + D-Fructose 6-phosphate <=> L-Glutamate + D-Glucosamine 6-phosphate (R00768, EC 2.6.1.16). Catalysed by glutamine---fructose-6-phosphate transaminase (isomerizing): IL334_004771 (87956902).
Step 2: D-Glucosamine 6-phosphate <=> N-Acetyl-D-glucosamine 6-phosphate. Acetyl-CoA + D-Glucosamine 6-phosphate <=> CoA + N-Acetyl-D-glucosamine 6-phosphate (R02058, EC 2.3.1.4). Catalysed by glucosamine-phosphate N-acetyltransferase: IL334_005911 (87958041).
Step 3: N-Acetyl-D-glucosamine 6-phosphate <=> N-Acetyl-alpha-D-glucosamine 1-phosphate (R08193, EC 5.4.2.3). Catalysed by phosphoacetylglucosamine mutase: IL334_006441 (87958571).
Step 4: N-Acetyl-alpha-D-glucosamine 1-phosphate <=> UDP-N-acetyl-alpha-D-glucosamine. UTP + N-Acetyl-alpha-D-glucosamine 1-phosphate <=> Diphosphate + UDP-N-acetyl-alpha-D-glucosamine (R00416, EC 2.7.7.23). Catalysed by UDP-N-acetylglucosamine/UDP-N-acetylgalactosamine diphosphorylase: IL334_006281 (87958411).

## Proline metabolism (module M00972, complete in this genome)
Step 1: L-Ornithine <=> L-Glutamate 5-semialdehyde. L-Ornithine + 2-Oxoglutarate <=> L-Glutamate 5-semialdehyde + L-Glutamate (R00667, EC 2.6.1.13). Catalysed by ornithine--oxo-acid transaminase: IL334_003513 (87955644).
Step 2: L-Glutamate 5-semialdehyde <=> (S)-1-Pyrroline-5-carboxylate. L-Glutamate 5-semialdehyde <=> (S)-1-Pyrroline-5-carboxylate + H2O (R03314). Non-enzymatic.
Step 3: (S)-1-Pyrroline-5-carboxylate <=> L-Proline. L-Proline + NAD+ <=> (S)-1-Pyrroline-5-carboxylate + NADH + H+ (R01248, EC 1.5.1.2). Catalysed by pyrroline-5-carboxylate reductase: IL334_006127 (87958257). Alternatively: L-Proline + NADP+ <=> (S)-1-Pyrroline-5-carboxylate + NADPH + H+ (R01251, EC 1.5.1.2). Catalysed by pyrroline-5-carboxylate reductase: IL334_006127.
Step 4: L-Proline <=> (S)-1-Pyrroline-5-carboxylate. L-Proline + Quinone <=> (S)-1-Pyrroline-5-carboxylate + Hydroquinone (R01253, EC 1.5.5.2). Catalysed by proline dehydrogenase: IL334_000410 (87952541), IL334_005232 (87957363).

## Tyrosine biosynthesis, chorismate => HPP => tyrosine (module M00025, complete in this genome)
Step 1: Chorismate <=> Prephenate (R01715, EC 5.4.99.5). Catalysed by chorismate mutase: IL334_007793 (87959923).
Step 2: Prephenate <=> 3-(4-Hydroxyphenyl)pyruvate. Prephenate + NADP+ <=> 3-(4-Hydroxyphenyl)pyruvate + CO2 + NADPH + H+ (R01730, EC 1.3.1.13). Catalysed by prephenate dehydrogenase (NADP+): IL334_000368 (87952499).
Step 3: 3-(4-Hydroxyphenyl)pyruvate <=> L-Tyrosine. L-Tyrosine + 2-Oxoglutarate <=> 3-(4-Hydroxyphenyl)pyruvate + L-Glutamate (R00734, EC 2.6.1.1, 2.6.1.5, 2.6.1.57, 2.6.1.9). Catalysed by tyrosine aminotransferase: IL334_005888 (87958018); histidinol-phosphate aminotransferase: IL334_004121; aromatic amino acid aminotransferase I / 2-aminoadipate transaminase: IL334_004133, IL334_006920, IL334_007457; aspartate aminotransferase, cytoplasmic: IL334_000032 (87952163), IL334_005142 (87957273); aspartate aminotransferase, mitochondrial: IL334_007885 (87960015), IL334_007899 (87960029).

## C10-C20 isoprenoid biosynthesis, non-plant eukaryotes (module M00367, complete in this genome)
Step 1: Dimethylallyl diphosphate + Isopentenyl diphosphate <=> Geranyl diphosphate. Dimethylallyl diphosphate + Isopentenyl diphosphate <=> Diphosphate + Geranyl diphosphate (R01658, EC 2.5.1.1). Catalysed by farnesyl diphosphate synthase: IL334_005250 (87957381); geranylgeranyl diphosphate synthase, type III: IL334_003782 (87955913).
Step 2: Geranyl diphosphate + Isopentenyl diphosphate <=> trans,trans-Farnesyl diphosphate. Geranyl diphosphate + Isopentenyl diphosphate <=> Diphosphate + trans,trans-Farnesyl diphosphate (R02003, EC 2.5.1.10). Catalysed by farnesyl diphosphate synthase: IL334_005250; geranylgeranyl diphosphate synthase, type III: IL334_003782.
Step 3: trans,trans-Farnesyl diphosphate + Isopentenyl diphosphate <=> Geranylgeranyl diphosphate. trans,trans-Farnesyl diphosphate + Isopentenyl diphosphate <=> Diphosphate + Geranylgeranyl diphosphate (R02061, EC 2.5.1.29). Catalysed by geranylgeranyl diphosphate synthase, type III: IL334_003782.

## Proline biosynthesis, glutamate => proline (module M00015, complete in this genome)
Step 1: L-Glutamate <=> L-Glutamyl 5-phosphate. ATP + L-Glutamate <=> ADP + L-Glutamyl 5-phosphate (R00239, EC 2.7.2.11). Catalysed by glutamate 5-kinase: IL334_000846 (87952977).
Step 2: L-Glutamyl 5-phosphate <=> L-Glutamate 5-semialdehyde. L-Glutamate 5-semialdehyde + Orthophosphate + NADP+ <=> L-Glutamyl 5-phosphate + NADPH + H+ (R03313, EC 1.2.1.41). Catalysed by glutamate-5-semialdehyde dehydrogenase: IL334_001878 (87954009).
Step 3: L-Glutamate 5-semialdehyde <=> (S)-1-Pyrroline-5-carboxylate. L-Glutamate 5-semialdehyde <=> (S)-1-Pyrroline-5-carboxylate + H2O (R03314). Non-enzymatic.
Step 4: (S)-1-Pyrroline-5-carboxylate <=> L-Proline. Reaction R01251 (IL334_006127), as in step 3 of module M00972.

## Acylglycerol degradation (module M00098, complete in this genome)
Step 1: Triacylglycerol <=> 1,2-Diacyl-sn-glycerol. Triacylglycerol + H2O <=> 1,2-Diacyl-sn-glycerol + Fatty acid (R02250, EC 3.1.1.3). Catalysed by triacylglycerol lipase: IL334_002497 (87954628), IL334_006577 (87958707); lipase ATG15: IL334_002565 (87954696).
Step 2: 1,2-Diacyl-sn-glycerol <=> 1-Acylglycerol. 1,2-Diacyl-sn-glycerol + H2O <=> 1-Acylglycerol + Fatty acid (R02687, EC 3.1.1.3). Catalysed by triacylglycerol lipase: IL334_002497, IL334_006577; lipase ATG15: IL334_002565.
Step 3: 1-Acylglycerol <=> Glycerol. 1-Acylglycerol + H2O <=> Glycerol + Fatty acid (R01351, EC 3.1.1.23). Catalysed by acylglycerol lipase: IL334_003369 (87955500), IL334_004141 (87956272).

## UDP-Glc biosynthesis, Glc => UDP-Glc (module M00549, complete in this genome)
Step 1: alpha-D-Glucose <=> alpha-D-Glucose 6-phosphate. Reaction R01786 (IL334_002315, IL334_004145), as in step 1 of module M00001.
Step 2: alpha-D-Glucose 6-phosphate <=> D-Glucose 1-phosphate. D-Glucose 1-phosphate <=> alpha-D-Glucose 6-phosphate (R00959, EC 5.4.2.2). Catalysed by phosphoglucomutase: IL334_005062 (87957193).
Step 3: D-Glucose 1-phosphate <=> UDP-glucose. UTP + D-Glucose 1-phosphate <=> Diphosphate + UDP-glucose (R00289, EC 2.7.7.9). Catalysed by UTP--glucose-1-phosphate uridylyltransferase: IL334_001050 (87953181).

## Phosphatidylcholine (PC) biosynthesis, PE => PC (module M00091, complete in this genome)
Step 1: Phosphatidylethanolamine <=> Phosphatidyl-N-methylethanolamine. S-Adenosyl-L-methionine + Phosphatidylethanolamine <=> S-Adenosyl-L-homocysteine + Phosphatidyl-N-methylethanolamine (R02056, EC 2.1.1.17). Catalysed by phosphatidylethanolamine/phosphatidyl-N-methylethanolamine N-methyltransferase: IL334_004559 (87956690); phosphatidylethanolamine N-methyltransferase: IL334_006955 (87959085).
Step 2: Phosphatidyl-N-methylethanolamine <=> Phosphatidyl-N-dimethylethanolamine. S-Adenosyl-L-methionine + Phosphatidyl-N-methylethanolamine <=> S-Adenosyl-L-homocysteine + Phosphatidyl-N-dimethylethanolamine (R03424, EC 2.1.1.71). Catalysed by phosphatidylethanolamine/phosphatidyl-N-methylethanolamine N-methyltransferase: IL334_004559.
Step 3: Phosphatidyl-N-dimethylethanolamine <=> Phosphatidylcholine. S-Adenosyl-L-methionine + Phosphatidyl-N-dimethylethanolamine <=> S-Adenosyl-L-homocysteine + Phosphatidylcholine (R01320, EC 2.1.1.71). Catalysed by phosphatidylethanolamine/phosphatidyl-N-methylethanolamine N-methyltransferase: IL334_004559.

## Phosphatidylethanolamine (PE) biosynthesis, PA => PS => PE (module M00093, complete in this genome)
Step 1: Phosphatidate <=> CDP-diacylglycerol. CTP + Phosphatidate <=> Diphosphate + CDP-diacylglycerol (R01799, EC 2.7.7.41). Catalysed by phosphatidate cytidylyltransferase: IL334_001870 (87954001).
Step 2: CDP-diacylglycerol <=> Phosphatidylserine. CDP-diacylglycerol + L-Serine <=> CMP + Phosphatidylserine (R01800, EC 2.7.8.8). Catalysed by CDP-diacylglycerol---serine O-phosphatidyltransferase: IL334_002711 (87954842).
Step 3: Phosphatidylserine <=> Phosphatidylethanolamine. Phosphatidylserine <=> Phosphatidylethanolamine + CO2 (R02055, EC 4.1.1.65). Catalysed by phosphatidylserine decarboxylase: IL334_001556 (87953687), IL334_002088 (87954219), IL334_005474 (87957605), IL334_007481 (87959611).

## Arginine biosynthesis, ornithine => arginine (module M00844, complete in this genome)
Step 1: Carbamoyl phosphate + L-Ornithine <=> L-Citrulline. Carbamoyl phosphate + L-Ornithine <=> Orthophosphate + L-Citrulline (R01398, EC 2.1.3.3). Catalysed by ornithine carbamoyltransferase: IL334_000936 (87953067).
Step 2: L-Citrulline + L-Aspartate <=> N-(L-Arginino)succinate. ATP + L-Citrulline + L-Aspartate <=> AMP + Diphosphate + N-(L-Arginino)succinate (R01954, EC 6.3.4.5). Catalysed by argininosuccinate synthase: IL334_001801 (87953932).
Step 3: N-(L-Arginino)succinate <=> L-Arginine + Fumarate. N-(L-Arginino)succinate <=> Fumarate + L-Arginine (R01086, EC 4.3.2.1). Catalysed by argininosuccinate lyase: IL334_000953 (87953084), IL334_006693 (87958823), IL334_007603 (87959733).

## Glycogen biosynthesis, glucose-1P => glycogen/starch (module M00854, complete in this genome)
Step 1: D-Glucose 1-phosphate <=> UDP-glucose. Reaction R00289 (IL334_001050), as in step 3 of module M00549.
Step 2: UDP-glucose <=> Amylose. UDP-glucose + Amylose <=> UDP + Amylose (R00292, EC 2.4.1.11). Catalysed by glycogen synthase: IL334_001754 (87953885); glycogenin: IL334_000279 (87952410).
Step 3: From the substrate of step 1: D-Glucose 1-phosphate <=> ADP-glucose. Reaction R00948. No gene is listed for this step.
Step 4: ADP-glucose <=> Amylose. Reaction R02421. No gene is listed for this step.
Step 5: Amylose <=> Starch (R02110, EC 2.4.1.18). Catalysed by 1,4-alpha-glucan branching enzyme: IL334_003471 (87955602).

## Ergothioneine biosynthesis, fungi, histidine => ergothioneine (module M01061, complete in this genome)
Step 1: L-Histidine <=> Hercynine. L-Histidine + 3 S-Adenosyl-L-methionine + H+ <=> Hercynine + 3 S-Adenosyl-L-homocysteine (R01169, EC 2.1.1.44). Catalysed by L-histidine Nalpha-methyltransferase / hercynylcysteine S-oxide synthase: IL334_001604 (87953735).
Step 2: Hercynine <=> S-(Hercyn-2-yl)-L-cysteine S-oxide. Hercynine + L-Cysteine + Oxygen <=> S-(Hercyn-2-yl)-L-cysteine S-oxide + H2O (R11014, EC 1.21.3.10). Catalysed by L-histidine Nalpha-methyltransferase / hercynylcysteine S-oxide synthase: IL334_001604.
Step 3: S-(Hercyn-2-yl)-L-cysteine S-oxide <=> Ergothioneine. S-(Hercyn-2-yl)-L-cysteine S-oxide + Reduced acceptor <=> Ergothioneine + Pyruvate + Ammonia + Acceptor (R11023, EC 4.4.1.36). Catalysed by hercynylcysteine S-oxide lyase: IL334_007898 (87960028).

## GDP-Man biosynthesis, Man => GDP-Man (module M01015, complete in this genome)
Step 1: D-Mannose <=> D-Mannose 6-phosphate. ATP + D-Mannose <=> ADP + D-Mannose 6-phosphate (R01326, EC 2.7.1.1). Catalysed by hexokinase: IL334_002315, IL334_004145.
Step 2: D-Mannose 6-phosphate <=> D-Mannose 1-phosphate (R01818, EC 5.4.2.8). Catalysed by phosphomannomutase: IL334_000850 (87952981).
Step 3: D-Mannose 1-phosphate <=> GDP-mannose. GTP + D-Mannose 1-phosphate <=> Diphosphate + GDP-mannose (R00885, EC 2.7.7.13). Catalysed by mannose-1-phosphate guanylyltransferase: IL334_005451 (87957582), IL334_007754 (87959884).

## Polyamine biosynthesis, arginine => ornithine => putrescine (module M00134, complete in this genome)
Step 1: L-Arginine <=> L-Ornithine. L-Arginine + H2O <=> L-Ornithine + Urea (R00551, EC 3.5.3.1). Catalysed by arginase: IL334_005634 (87957764), IL334_007275 (87959405).
Step 2: L-Ornithine <=> Putrescine. L-Ornithine <=> Putrescine + CO2 (R00670, EC 4.1.1.17). Catalysed by ornithine decarboxylase: IL334_001018 (87953149).

## Cysteine biosynthesis, homocysteine + serine => cysteine (module M00338, complete in this genome)
Step 1: L-Serine + L-Homocysteine <=> L-Cystathionine. L-Serine + L-Homocysteine <=> L-Cystathionine + H2O (R01290, EC 4.2.1.22). Catalysed by cystathionine beta-synthase: IL334_007644 (87959774).
Step 2: L-Cystathionine <=> L-Cysteine. L-Cystathionine + H2O <=> L-Cysteine + Ammonia + 2-Oxobutanoate (R01001, EC 4.4.1.1). Catalysed by cystathionine gamma-lyase: IL334_005003 (87957134).

## Sphingosine degradation (module M00100, complete in this genome)
Step 1: Sphingosine <=> Sphingosine 1-phosphate. Sphingosine + ATP <=> Sphingosine 1-phosphate + ADP (R01926, EC 2.7.1.91). Catalysed by sphingosine kinase: IL334_004746 (87956877).
Step 2: Sphingosine 1-phosphate <=> Ethanolamine phosphate. Sphingosine 1-phosphate <=> Ethanolamine phosphate + Hexadecenal (R06516, EC 4.1.2.27). Catalysed by sphinganine-1-phosphate aldolase: IL334_000837 (87952968).

## Glycogen degradation, glycogen => glucose-6P (module M00855, complete in this genome)
Step 1: Starch <=> D-Glucose 1-phosphate. Starch + Orthophosphate <=> Amylose + D-Glucose 1-phosphate (R02111, EC 2.4.1.1). Catalysed by glycogen phosphorylase: IL334_005921 (87958051); glycogen debranching enzyme: IL334_001438 (87953569).
Step 2: D-Glucose 1-phosphate <=> D-Glucose 6-phosphate (R08639, EC 5.4.2.2). Catalysed by phosphoglucomutase: IL334_005062.

## Lipoic acid biosynthesis, eukaryotes, octanoyl-ACP => dihydrolipoyl-H (module M00882, complete in this genome)
Step 1: Octanoyl-[acp] <=> [Glycine cleavage system H]-N6-octanoyl-L-lysine. Octanoyl-[acp] + Glycine cleavage system H <=> [Glycine cleavage system H]-N6-octanoyl-L-lysine + Acyl-carrier protein (R12428, EC 2.3.1.181). Catalysed by lipoyl(octanoyl) transferase 2: IL334_005613 (87957744).
Step 2: [Glycine cleavage system H]-N6-octanoyl-L-lysine <=> Dihydrolipoylprotein. [Glycine cleavage system H]-N6-octanoyl-L-lysine + [Fe-S] cluster scaffold protein carrying a [4Fe-4S]2+ cluster + 2 S-Adenosyl-L-methionine + 2 Reduced [2Fe-2S] ferredoxin + 8 H+ <=> Dihydrolipoylprotein + [Fe-S] cluster scaffold protein + 2 Hydrogen sulfide + 4 Fe2+ + 2 L-Methionine + 2 5'-Deoxyadenosine + 2 Oxidized [2Fe-2S] ferredoxin (R12424, EC 2.8.1.8). Catalysed by lipoyl synthase: IL334_003485 (87955616).

## GDP-L-Fuc biosynthesis, GDP-Man => GDP-L-Fuc (module M01016, complete in this genome)
Step 1: GDP-mannose <=> GDP-4-dehydro-6-deoxy-D-mannose. GDP-mannose <=> GDP-4-dehydro-6-deoxy-D-mannose + H2O (R00888, EC 4.2.1.47). Catalysed by GDPmannose 4,6-dehydratase: IL334_004411 (87956542).
Step 2: GDP-4-dehydro-6-deoxy-D-mannose <=> GDP-L-fucose. GDP-L-fucose + NADP+ <=> GDP-4-dehydro-6-deoxy-D-mannose + NADPH + H+ (R05692, EC 1.1.1.271). Catalysed by GDP-L-fucose synthase: IL334_000534 (87952665).

## Tetrahydrofolate biosynthesis, GTP => THF (module M00126, partly present)
Step 1: GTP <=> Formamidopyrimidine nucleoside triphosphate. GTP + H2O <=> Formamidopyrimidine nucleoside triphosphate (R00428, EC 3.5.4.16). Catalysed by GTP cyclohydrolase IA: IL334_004300 (87956431).
Step 2: Formamidopyrimidine nucleoside triphosphate <=> 2,5-Diaminopyrimidine nucleoside triphosphate. Formamidopyrimidine nucleoside triphosphate + H2O <=> 2,5-Diaminopyrimidine nucleoside triphosphate + Formate (R05046, EC 3.5.4.16). Catalysed by GTP cyclohydrolase IA: IL334_004300.
Step 3: 2,5-Diaminopyrimidine nucleoside triphosphate <=> 2,5-Diamino-6-(5'-triphosphoryl-3',4'-trihydroxy-2'-oxopentyl)-amino-4-oxopyrimidine (R05048, EC 3.5.4.16). Catalysed by GTP cyclohydrolase IA: IL334_004300.
Step 4: 2,5-Diamino-6-(5'-triphosphoryl-3',4'-trihydroxy-2'-oxopentyl)-amino-4-oxopyrimidine <=> 7,8-Dihydroneopterin 3'-triphosphate. 7,8-Dihydroneopterin 3'-triphosphate + H2O <=> 2,5-Diamino-6-(5'-triphosphoryl-3',4'-trihydroxy-2'-oxopentyl)-amino-4-oxopyrimidine (R04639, EC 3.5.4.16). Catalysed by GTP cyclohydrolase IA: IL334_004300.
Step 5: 7,8-Dihydroneopterin 3'-triphosphate <=> Dihydroneopterin phosphate. Reaction R04638. No gene is listed for this step.
Step 6: Dihydroneopterin phosphate <=> 7,8-Dihydroneopterin. Reaction R04621. No gene is listed for this step.
  Alternative to steps 5-6: 7,8-Dihydroneopterin 3'-triphosphate <=> 7,8-Dihydroneopterin. 7,8-Dihydroneopterin 3'-triphosphate + 3 H2O <=> 7,8-Dihydroneopterin + 3 Orthophosphate (R04620, EC 3.1.3.1). Catalysed by alkaline phosphatase D: IL334_000408 (87952539), IL334_003751 (87955882).
Step 7: 7,8-Dihydroneopterin <=> 6-(Hydroxymethyl)-7,8-dihydropterin. 7,8-Dihydroneopterin <=> Glycolaldehyde + 6-(Hydroxymethyl)-7,8-dihydropterin (R03504, EC 4.1.2.25). Catalysed by dihydroneopterin aldolase / 2-amino-4-hydroxy-6-hydroxymethyldihydropteridine diphosphokinase / dihydropteroate synthase: IL334_000909 (87953040).
Step 8: 6-(Hydroxymethyl)-7,8-dihydropterin <=> 6-Hydroxymethyl-7,8-dihydropterin diphosphate. ATP + 6-(Hydroxymethyl)-7,8-dihydropterin <=> AMP + 6-Hydroxymethyl-7,8-dihydropterin diphosphate (R03503, EC 2.7.6.3). Catalysed by dihydroneopterin aldolase / 2-amino-4-hydroxy-6-hydroxymethyldihydropteridine diphosphokinase / dihydropteroate synthase: IL334_000909.
Step 9: From the product of step 7: 6-(Hydroxymethyl)-7,8-dihydropterin <=> Dihydropteroate. 6-(Hydroxymethyl)-7,8-dihydropterin + 4-Aminobenzoate <=> Dihydropteroate + H2O (R03066, EC 2.5.1.15). Catalysed by dihydroneopterin aldolase / 2-amino-4-hydroxy-6-hydroxymethyldihydropteridine diphosphokinase / dihydropteroate synthase: IL334_000909.
Step 10: From the product of step 8: 6-Hydroxymethyl-7,8-dihydropterin diphosphate <=> Dihydropteroate. 6-Hydroxymethyl-7,8-dihydropterin diphosphate + 4-Aminobenzoate <=> Diphosphate + Dihydropteroate (R03067, EC 2.5.1.15). Catalysed by dihydroneopterin aldolase / 2-amino-4-hydroxy-6-hydroxymethyldihydropteridine diphosphokinase / dihydropteroate synthase: IL334_000909.
Step 11: Dihydropteroate <=> Dihydrofolate. ATP + Dihydropteroate + L-Glutamate <=> ADP + Orthophosphate + Dihydrofolate (R02237, EC 6.3.2.17). Catalysed by folylpolyglutamate synthase: IL334_001011 (87953142).
Step 12: Dihydrofolate <=> Tetrahydrofolate. Tetrahydrofolate + NAD+ <=> Dihydrofolate + NADH + H+ (R00936, EC 1.5.1.3). Catalysed by dihydrofolate reductase: IL334_001564 (87953695). Alternatively: Tetrahydrofolate + NADP+ <=> Dihydrofolate + NADPH + H+ (R00939, EC 1.5.1.3). Catalysed by dihydrofolate reductase: IL334_001564.

## N-glycan precursor biosynthesis (module M00055, partly present)
Step 1: Dolichyl phosphate <=> N-Acetyl-D-glucosaminyldiphosphodolichol. UDP-N-acetyl-alpha-D-glucosamine + Dolichyl phosphate <=> UMP + N-Acetyl-D-glucosaminyldiphosphodolichol (R05969, EC 2.7.8.15). Catalysed by UDP-N-acetylglucosamine--dolichyl-phosphate N-acetylglucosaminephosphotransferase: IL334_000783 (87952914).
Step 2: N-Acetyl-D-glucosaminyldiphosphodolichol <=> N,N'-Chitobiosyldiphosphodolichol. UDP-N-acetyl-D-glucosamine + N-Acetyl-D-glucosaminyldiphosphodolichol <=> UDP + N,N'-Chitobiosyldiphosphodolichol (R05970, EC 2.4.1.141). Catalysed by beta-1,4-N-acetylglucosaminyltransferase: IL334_004427 (87956558); beta-1,4-N-acetylglucosaminyltransferase: IL334_007407 (87959537).
Step 3: N,N'-Chitobiosyldiphosphodolichol <=> (GlcNAc)2 (Man)1 (PP-Dol)1. GDP-D-mannose + N,N'-Chitobiosyldiphosphodolichol <=> GDP + G00003 (R05972, EC 2.4.1.142). Catalysed by beta-1,4-mannosyltransferase: IL334_005183 (87957314).
Step 4: (GlcNAc)2 (Man)1 (PP-Dol)1 <=> (GlcNAc)2 (Man)2 (PP-Dol)1. GDP-D-mannose + G00003 <=> GDP + G00004 (R05973, EC 2.4.1.132). Catalysed by alpha-1,3/alpha-1,6-mannosyltransferase: IL334_001797 (87953928).
Step 5: (GlcNAc)2 (Man)2 (PP-Dol)1 <=> (GlcNAc)2 (Man)3 (PP-Dol)1. GDP-D-mannose + G00004 <=> GDP + G00005 (R06238, EC 2.4.1.257). Catalysed by alpha-1,3/alpha-1,6-mannosyltransferase: IL334_001797.
Step 6: (GlcNAc)2 (Man)3 (PP-Dol)1 <=> (GlcNAc)2 (Man)4 (PP-Dol)1. G00005 + GDP-D-mannose <=> G10526 + GDP (R06127, EC 2.4.1.131). Catalysed by alpha-1,2-mannosyltransferase: IL334_001739 (87953870).
Step 7: (GlcNAc)2 (Man)4 (PP-Dol)1 <=> (GlcNAc)2 (Man)5 (PP-Dol)1. G10526 + GDP-D-mannose <=> G00006 + GDP (R06128, EC 2.4.1.131). Catalysed by alpha-1,2-mannosyltransferase: IL334_001739.
Step 8: (GlcNAc)2 (Man)5 (PP-Dol)1 <=> (GlcNAc)2 (Man)6 (PP-Dol)1. Dolichyl phosphate D-mannose + G00006 <=> Dolichyl phosphate + G10595 (R06258, EC 2.4.1.258). Catalysed by alpha-1,3-mannosyltransferase: IL334_003511 (87955642).
Step 9: (GlcNAc)2 (Man)6 (PP-Dol)1 <=> (GlcNAc)2 (Man)7 (PP-Dol)1. Dolichyl phosphate D-mannose + G10595 <=> Dolichyl phosphate + G10596 (R06259, EC 2.4.1.259). Catalysed by alpha-1,2-mannosyltransferase: IL334_006218 (87958348).
Step 10: (GlcNAc)2 (Man)7 (PP-Dol)1 <=> (GlcNAc)2 (Man)8 (PP-Dol)1. Dolichyl phosphate D-mannose + G10596 <=> Dolichyl phosphate + G10597 (R06260, EC 2.4.1.260). Catalysed by alpha-1,6-mannosyltransferase: IL334_001079 (87953210).
Step 11: (GlcNAc)2 (Man)8 (PP-Dol)1 <=> (GlcNAc)2 (Man)9 (PP-Dol)1. Dolichyl phosphate D-mannose + G10597 <=> Dolichyl phosphate + G00007 (R06261, EC 2.4.1.261). Catalysed by alpha-1,2-mannosyltransferase: IL334_006218.
Step 12: From the substrate of step 1: Dolichyl phosphate <=> Dolichyl beta-D-glucosyl phosphate. Reaction R01005. No gene is listed for this step.
Step 13: Dolichyl beta-D-glucosyl phosphate + (GlcNAc)2 (Man)9 (PP-Dol)1 <=> (Glc)1 (GlcNAc)2 (Man)9 (PP-Dol)1. Reaction R06262. No gene is listed for this step.
Step 14: (Glc)1 (GlcNAc)2 (Man)9 (PP-Dol)1 <=> (Glc)2 (GlcNAc)2 (Man)9 (PP-Dol)1. Reaction R06263. No gene is listed for this step.
Step 15: (Glc)2 (GlcNAc)2 (Man)9 (PP-Dol)1 <=> (Glc)3 (GlcNAc)2 (Man)9 (PP-Dol)1. Reaction R06264. No gene is listed for this step.

## Lysine degradation, lysine => saccharopine => acetoacetyl-CoA (module M00032, partly present)
Step 1: L-Lysine <=> N6-(L-1,3-Dicarboxypropyl)-L-lysine. N6-(L-1,3-Dicarboxypropyl)-L-lysine + NADP+ + H2O <=> L-Lysine + 2-Oxoglutarate + NADPH + H+ (R00716, EC 1.5.1.8). Catalysed by alpha-aminoadipic semialdehyde synthase: IL334_003260 (87955391).
Step 2: N6-(L-1,3-Dicarboxypropyl)-L-lysine <=> L-2-Aminoadipate 6-semialdehyde. N6-(L-1,3-Dicarboxypropyl)-L-lysine + NAD+ + H2O <=> L-Glutamate + L-2-Aminoadipate 6-semialdehyde + NADH + H+ (R02313, EC 1.5.1.9). Catalysed by alpha-aminoadipic semialdehyde synthase: IL334_003260.
Step 3: L-2-Aminoadipate 6-semialdehyde <=> L-2-Aminoadipate. L-2-Aminoadipate 6-semialdehyde + NAD+ + H2O <=> L-2-Aminoadipate + NADH + H+ (R03102, EC 1.2.1.31). Catalysed by aldehyde dehydrogenase family 7 member A1: IL334_007536 (87959666). Alternatively: L-2-Aminoadipate 6-semialdehyde + NADP+ + H2O <=> L-2-Aminoadipate + NADPH + H+ (R03103, EC 1.2.1.31). Catalysed by aldehyde dehydrogenase family 7 member A1: IL334_007536.
Step 4: L-2-Aminoadipate <=> 2-Oxoadipate. Reaction R01939 (IL334_004133, IL334_006920, IL334_007457), as in step 5 of module M00030.
Step 5: 2-Oxoadipate + Enzyme N6-(lipoyl)lysine => [Dihydrolipoyllysine-residue succinyltransferase] S-glutaryldihydrolipoyllysine. 2-Oxoadipate + Enzyme N6-(lipoyl)lysine <=> [Dihydrolipoyllysine-residue succinyltransferase] S-glutaryldihydrolipoyllysine + CO2 (R01940, EC 1.2.4.-). Catalysed by 2-oxoadipate dehydrogenase E1 component: IL334_002468 (87954599). Alternatively: 2-Oxoadipate + Thiamin diphosphate <=> 4-Carboxy-1-hydroxybutyryl-ThPP + CO2 (R13166, EC 1.2.4.-). Catalysed by 2-oxoadipate dehydrogenase E1 component: IL334_002468. Then: 4-Carboxy-1-hydroxybutyryl-ThPP + Enzyme N6-(lipoyl)lysine <=> [Dihydrolipoyllysine-residue succinyltransferase] S-glutaryldihydrolipoyllysine + Thiamin diphosphate (R13167, EC 1.2.4.-). Catalysed by 2-oxoadipate dehydrogenase E1 component: IL334_002468.
Step 6: [Dihydrolipoyllysine-residue succinyltransferase] S-glutaryldihydrolipoyllysine => Glutaryl-CoA. Glutaryl-CoA + Enzyme N6-(dihydrolipoyl)lysine <=> CoA + [Dihydrolipoyllysine-residue succinyltransferase] S-glutaryldihydrolipoyllysine (R02571, EC 2.3.1.61). Catalysed by 2-oxoglutarate dehydrogenase E2 component (dihydrolipoamide succinyltransferase): IL334_003906.
  Alternative to steps 5-6: 2-Oxoadipate <=> Glutaryl-CoA. 2-Oxoadipate + CoA + NAD+ <=> Glutaryl-CoA + CO2 + NADH + H+ (R01933, EC 1.2.1.-). Catalysed by dihydrolipoyl dehydrogenase: IL334_001953; 2-oxoglutarate dehydrogenase E2 component (dihydrolipoamide succinyltransferase): IL334_003906; 2-oxoadipate dehydrogenase E1 component: IL334_002468.
Step 7: New starting compound: Enzyme N6-(dihydrolipoyl)lysine <=> Enzyme N6-(lipoyl)lysine. Reaction R07618 (IL334_001953), as in step 6 of module M00009.
Step 8: From the product of step 6: Glutaryl-CoA <=> Crotonoyl-CoA. Glutaryl-CoA + Electron-transferring flavoprotein <=> Crotonoyl-CoA + Reduced electron-transferring flavoprotein + CO2 (R02488, EC 1.3.8.6). Catalysed by glutaryl-CoA dehydrogenase: IL334_006661 (87958791).
Step 9: Crotonoyl-CoA <=> (S)-3-Hydroxybutanoyl-CoA. Reaction R03026 (IL334_003650), as in step 26 of module M00087.
Step 10: (S)-3-Hydroxybutanoyl-CoA <=> Acetoacetyl-CoA. Reaction R01975 (IL334_007183), as in step 27 of module M00087.

## De novo purine biosynthesis, PRPP + glutamine => IMP (module M00048, partly present)
Step 1: 5-Phospho-alpha-D-ribose 1-diphosphate + L-Glutamine <=> 5-Phosphoribosylamine. 5-Phosphoribosylamine + Diphosphate + L-Glutamate <=> L-Glutamine + 5-Phospho-alpha-D-ribose 1-diphosphate + H2O (R01072, EC 2.4.2.14). Catalysed by amidophosphoribosyltransferase: IL334_000993 (87953124).
Step 2: 5-Phosphoribosylamine <=> 5'-Phosphoribosylglycinamide. ATP + 5-Phosphoribosylamine + Glycine <=> ADP + Orthophosphate + 5'-Phosphoribosylglycinamide (R04144, EC 6.3.4.13). Catalysed by phosphoribosylamine--glycine ligase / phosphoribosylformylglycinamidine cyclo-ligase: IL334_005063 (87957194).
Step 3: 5'-Phosphoribosylglycinamide <=> 5'-Phosphoribosyl-N-formylglycinamide. 10-Formyltetrahydrofolate + 5'-Phosphoribosylglycinamide <=> Tetrahydrofolate + 5'-Phosphoribosyl-N-formylglycinamide (R04325, EC 2.1.2.2). Catalysed by phosphoribosylglycinamide formyltransferase: IL334_000914 (87953045).
Step 4: 5'-Phosphoribosyl-N-formylglycinamide <=> 2-(Formamido)-N1-(5'-phosphoribosyl)acetamidine. ATP + 5'-Phosphoribosyl-N-formylglycinamide + L-Glutamine + H2O <=> ADP + Orthophosphate + 2-(Formamido)-N1-(5'-phosphoribosyl)acetamidine + L-Glutamate (R04463, EC 6.3.5.3). Catalysed by phosphoribosylformylglycinamidine synthase: IL334_007321 (87959451).
Step 5: 2-(Formamido)-N1-(5'-phosphoribosyl)acetamidine <=> Aminoimidazole ribotide. ATP + 2-(Formamido)-N1-(5'-phosphoribosyl)acetamidine <=> ADP + Orthophosphate + Aminoimidazole ribotide (R04208, EC 6.3.3.1). Catalysed by phosphoribosylamine--glycine ligase / phosphoribosylformylglycinamidine cyclo-ligase: IL334_005063.
Step 6: Aminoimidazole ribotide <=> 5-Carboxyamino-1-(5-phospho-D-ribosyl)imidazole. Reaction R07404. No gene is listed for this step.
Step 7: 5-Carboxyamino-1-(5-phospho-D-ribosyl)imidazole <=> 1-(5-Phospho-D-ribosyl)-5-amino-4-imidazolecarboxylate. Reaction R07405. No gene is listed for this step.
  Alternative to steps 6-7: Aminoimidazole ribotide <=> 1-(5-Phospho-D-ribosyl)-5-amino-4-imidazolecarboxylate. 1-(5-Phospho-D-ribosyl)-5-amino-4-imidazolecarboxylate <=> Aminoimidazole ribotide + CO2 (R04209, EC 4.1.1.21). Catalysed by phosphoribosylaminoimidazole carboxylase: IL334_006593 (87958723).
Step 8: 1-(5-Phospho-D-ribosyl)-5-amino-4-imidazolecarboxylate <=> 1-(5'-Phosphoribosyl)-5-amino-4-(N-succinocarboxamide)-imidazole. Reaction R04591. No gene is listed for this step.
Step 9: 1-(5'-Phosphoribosyl)-5-amino-4-(N-succinocarboxamide)-imidazole <=> 1-(5'-Phosphoribosyl)-5-amino-4-imidazolecarboxamide. 1-(5'-Phosphoribosyl)-5-amino-4-(N-succinocarboxamide)-imidazole <=> Fumarate + 1-(5'-Phosphoribosyl)-5-amino-4-imidazolecarboxamide (R04559, EC 4.3.2.2). Catalysed by adenylosuccinate lyase: IL334_006667.
Step 10: 1-(5'-Phosphoribosyl)-5-amino-4-imidazolecarboxamide <=> 1-(5'-Phosphoribosyl)-5-formamido-4-imidazolecarboxamide. 10-Formyltetrahydrofolate + 1-(5'-Phosphoribosyl)-5-amino-4-imidazolecarboxamide <=> Tetrahydrofolate + 1-(5'-Phosphoribosyl)-5-formamido-4-imidazolecarboxamide (R04560, EC 2.1.2.3). Catalysed by phosphoribosylaminoimidazolecarboxamide formyltransferase / IMP cyclohydrolase: IL334_007475 (87959605).
Step 11: 1-(5'-Phosphoribosyl)-5-formamido-4-imidazolecarboxamide <=> IMP. IMP + H2O <=> 1-(5'-Phosphoribosyl)-5-formamido-4-imidazolecarboxamide (R01127, EC 3.5.4.10). Catalysed by phosphoribosylaminoimidazolecarboxamide formyltransferase / IMP cyclohydrolase: IL334_007475.

## Heme biosynthesis, plants and bacteria, glutamate => heme (module M00121, partly present)
Step 1: L-Glutamate <=> L-Glutamyl-tRNA(Glu). tRNA(Glu) + L-Glutamate + ATP <=> L-Glutamyl-tRNA(Glu) + Diphosphate + AMP (R05578, EC 6.1.1.17). Catalysed by glutamyl-tRNA synthetase: IL334_000664 (87952795), IL334_006178 (87958308).
